Arginine and proline metabolism in Clostridioides difficile 630
Subsystem of No description (dengxiao01/model_contorl), a genome-scale metabolic model of Clostridioides difficile 630. It holds 4 reactions and 4 genes.
The model file names no subsystems; reactions are grouped by the subsystem or pathway that their identifiers have in BiGG, VMH, KEGG or MetaCyc, so a group may be only a fragment of its pathway.

- L-proline <=> D-proline in the generic compartment 1. mnxr106886 (EC 5.1.1.4, 5.1.1.8), encoded by CD630_32370. Rhea 10680, 10681; KEGG R01255; MetaNetX MNXR106886.
- H(+) + fumarate + L-arginine <=> N-(L-Arginino)succinate in the generic compartment 1. mnxr138059 (EC 4.3.2.1), encoded by argH;CD630_25000. Rhea 24020, 24021; KEGG R01086; MetaNetX MNXR138059.
- L-aspartate + ATP + L-citrulline <=> diphosphate + N-(L-Arginino)succinate + AMP in the generic compartment 1. mnxr138060 (EC 6.3.4.5), encoded by argG;CD630_17850. Rhea 10932, 10933; KEGG R01954; MetaNetX MNXR138060.
- N-acetyl-L-glutamyl 5-phosphate + ADP <=> ATP + N-acetyl-L-glutamate in the generic compartment 1. mnxr95256 (EC 2.7.2.8), encoded by argB;CD630_20320. Rhea 14629, 14630; KEGG R02649; MetaNetX MNXR95256.